# De Novo Triacylglycerol Biosynthesis TG(16:0/20:3(5Z,8Z,11Z)/20:4(5Z,8Z,11Z,14Z)) (SMP0074119, PW075135)

Organism: Bos taurus
Category: Metabolic
Propagated by homology from PW018765

## Summary
A triglyceride (TG, triacylglycerol, TAG, or triacylglyceride) is an ester derived from glycerol and three fatty acids. Triglycerides are the main constituents of body fat in humans and other animals, as well as vegetable fat. They are also present in the blood to enable the bidirectional transference of adipose fat and blood glucose from the liver, and are a major component of human skin oils (Wikipedia). De novo biosynthesis of triglycerides is also known as the phosphatidic acid pathway, and it is mainly associated with the liver and adipose tissue. All membrane-localized enzymes are coloured dark green in the image. First, dihydroxyacetone phosphate (or glycerone phosphate) from glycolysis is used by the cytosolic enzyme glycerol-3-phosphate dehydrogenase [NAD(+)] to synthesize sn-glycerol 3-phosphate. Second, the mitochondrial outer membrane enzyme glycerol-3-phosphate acyltransferase esterifies an acyl-group to the sn-1 position of sn-glycerol 3-phosphate to form 1-acyl-sn-glycerol 3-phosphate (lysophosphatidic acid or LPA). The next three steps are localized to the endoplasmic reticulum membrane. The enzyme 1-acyl-sn-glycerol-3-phosphate acyltransferase converts LPA into phosphatidic acid (1,2-diacyl-sn-glycerol 3-phosphate) by esterifying an acyl-group to the sn-2 position of the glycerol backbone. Next, magnesium-dependent phosphatidate phosphatase catalyzes the conversion of phosphatidic acid into diacylglycerol. Last, the enzyme diacylglycerol O-acyltransferase synthesizes triacylglycerol from diacylglycerol and a fatty acyl-CoA.

## Reactions
1. NADH + Dihydroxyacetone phosphate + Hydrogen Ion => NAD + Glycerol 3-phosphate; enzyme: Glycerol-3-phosphate dehydrogenase [NAD(+)], cytoplasmic (GPD1)
2. Palmityl-CoA + Glycerol 3-phosphate => Coenzyme A + LPA(16:0/0:0); enzyme: Dihydroxyacetone phosphate acyltransferase (GNPAT)
3. Transport: LPA(16:0/0:0) [Mitochondrial Outer Membrane] => LPA(16:0/0:0) [Endoplasmic Reticulum Membrane]
4. LPA(16:0/0:0) + Meadoyl-CoA => Coenzyme A + PA(16:0/20:3(5Z,8Z,11Z)); enzyme: 1-acyl-sn-glycerol-3-phosphate acyltransferase alpha (AGPAT1)
5. Water + PA(16:0/20:3(5Z,8Z,11Z)) => DG(16:0/20:3(5Z,8Z,11Z)/0:0) + Phosphate; enzyme: Lipin 1 (LPIN1)
6. Arachidonyl-CoA + DG(16:0/20:3(5Z,8Z,11Z)/0:0) => Coenzyme A + TG(16:0/20:3(5Z,8Z,11Z)/20:4(5Z,8Z,11Z,14Z)); enzyme: Diacylglycerol O-acyltransferase 1 (DGAT1)

## Linked pathways
Glycolysis via Dihydroxyacetone phosphate

## Proteins
Glycerol-3-phosphate dehydrogenase [NAD(+)], cytoplasmic (GPD1, Q5EA88); Dihydroxyacetone phosphate acyltransferase (GNPAT, A4IF87); Lipin 1 (LPIN1, E1BPE8); Diacylglycerol O-acyltransferase 1 (DGAT1, Q8MK44); 1-acyl-sn-glycerol-3-phosphate acyltransferase alpha (AGPAT1, Q95JH2)

## Metabolites
Arachidonyl-CoA; Coenzyme A; DG(16:0/20:3(5Z,8Z,11Z)/0:0); Dihydroxyacetone phosphate; Glycerol 3-phosphate; Hydrogen Ion; LPA(16:0/0:0); Meadoyl-CoA; NAD; NADH; PA(16:0/20:3(5Z,8Z,11Z)); Palmityl-CoA; Phosphate; TG(16:0/20:3(5Z,8Z,11Z)/20:4(5Z,8Z,11Z,14Z)); Water

## References
PMID 8944226